Exchange and demand reactions in an organism or community that the file does not name
Subsystem of GCF_002393265.1 (allons42/eBiota), a genome-scale metabolic model of an organism or community that the file does not name. It holds 193 reactions.

Boundary reactions, extracellular space, both ways: (S)-Propane-1,2-diol; D-Glucose; H2O; 1,4-alpha-D-glucan; 2',3'-Cyclic AMP; 2',3'-Cyclic CMP; 2',3'-Cyclic GMP; 2',3'-Cyclic UMP; 2-Dehydro-D-gluconate; H+; 2 Hydroxymethyl phenol; 2-Phosphoglycolate; L-Leucine; 3'-AMP; 3'-cmp; 3'-GMP; 3 Hydroxyphenylacetic acid; 3'-UMP; L-Alanine; 4-Hydroxy-L-threonine; Chloride; L-alanine-D-glutamate-meso-2,6-diaminoheptanedioate-D-alanine; Dextrin; L-Arabinose; L Arabinitol; 4-Aminobutanoate; Acetaldehyde; N-Acetyl-D-glucosamine; Acetate; Choline; N-Acetyl-D-mannosamine; Phosphate; Riboflavin; R Acetoin; Adenosine; Ammonium; Adenine; L-Malate; D-Alanyl-D-alanine; D-Alanine; L-Glutamine; Glycine; L-Serine; L-Threonine; L-Arginine; Allantoin; Cys-Gly; Maltose; Maltotriose; Starch n=1200 repeat units (300 repeat units amylose, 900 repeat units amylopectin, corresponds to potatoe starch); D Arabinose; Fe3+; Arbutin; L-Lysine; Ornithine; L-Aspartate; L-Phenylalanine; Arsenite; Arsenate; Potassium; L-Proline; Beta-Alanine; Cellobiose; Methanol; Alpha Methyl D glucoside; Beta Methylglucoside; R R 2 3 Butanediol; Butyrate (n-C4:0); Calcium; Choline sulfate; Citrate; Magnesium; Mn2+; Co2+; Zinc; Succinate; Formate; Oxalate; CO2; L-Carnitine; Cu2+; Cu+; O2; L-Glutamate; Cytidine; Deoxyribose; D-Serine; D-Galacturonate; Ethanol; H2; Fe2+; Enterochelin; Fe-enterobactin; Folate; D-Fructose; Fumarate; Sn-Glycero-3-phosphocholine; Sn-Glycero-3-phospho-1-inositol; Glycerophosphoserine; D-Galactose; D-Glucosamine; Reduced glutathione; D-Glucuronate; Beta-1,3/1,4-glucan (Barley, n=6, Glc beta1->3,4 Glc); Beta-1,3/1,4-glucan (Barley, n=4, Glc beta1->3,4 Glc); Glycerol 3-phosphate; D-Glyceraldehyde; Glycine betaine; Glycolate; Glycerol; Guanosine; Oxidized glutathione; Hydrogen peroxide; Guanine; Hydrogen sulfide; L-Histidine; 4-Hydroxyphenylacetate; Hydroquinone; Hypoxanthine; Isocitrate; Indole 3 acetaldehyde; L-Idonate; L-Isoleucine; Myo-Inositol; Alpha L Arabinan; Lactose; Laminaribiose; Maltoheptaose; Maltohexaose; Maltopentaose; Maltotetraose; D-Mannose 1-phosphate; D-Mannose; 2(alpha-D-Mannosyl)-D-glycerate; Two linked disacharide pentapeptide murein units (uncrosslinked, middle of chain); Two disacharide linked murein units, pentapeptide crosslinked tetrapeptide (A2pm->D-ala) (middle of chain); Two disacharide linked murein units, pentapeptide corsslinked tripeptide (A2pm->A2pm) (middle of chain); Three linked disacharide pentapeptide murein units (uncrosslinked, middle of chain); Three disacharide linked murein units (pentapeptide crosslinked tetrapeptide (A2pm->D-ala) tetrapeptide corsslinked tetrapeptide (A2pm->D-ala)) (middle of chain); Two disacharide linked murein units, tetrapeptide corsslinked tetrapeptide (A2pm->D-ala) (middle of chain); Three disacharide linked murein units (tetrapeptide crosslinked tetrapeptide (A2pm->D-ala) & tetrapeptide corsslinked tetrapeptide (A2pm->D-ala)) (middle of chain); Two linked disacharide pentapeptide and tetrapeptide murein units (uncrosslinked, middle of chain); Two linked disacharide tetrapeptide murein units (uncrosslinked, middle of chain); Two linked disacharide tetrapeptide and tripeptide murein units (uncrosslinked, middle of chain); Two linked disacharide pentapeptide and tripeptide murein units (uncrosslinked, middle of chain); Melibiose; L-Methionine; L Methionine S oxide; L methionine R oxide; D-Mannitol.
Boundary reactions, extracellular space, both ways: Undecaprenyl-diphospho-N-acetylmuramoyl-(N-acetylglucosamine)-L-ala-D-glu-meso-2,6-diaminopimeloyl-D-ala-D-ala; Undecaprenyl diphosphate; Methanesulfonate; NMN; Nitrite; Nitrate; Uridine; Phthiocerol dimycocerosate A (Mtb); Propionate (n-C3:0); Putrescine; Pullulan (n=1200 repeat units, alpha-1,4 and alph-1,6 bounds); Pyruvate; Sulfate; Urate; L-Tyrosine; L-Valine; Raffinose; Ribitol; Spermidine; Urea; D-Ribose; L-Rhamnose; Salmochelin-S4-Fe-III; Salmochelin-S4; Salicin; D-Sorbitol; Sulfite; Sulfur; Sucrose; Thiamin; Toluene; Trehalose; Thiosulfate; Uracil; Xanthine; Xylan (4 backbone units, 1 glcur side chain); Xylotriose; D-Xylose; Xylobiose.
Boundary reactions, cytosol, leaves the system: 4-Hydroxy-benzyl alcohol; 5'-deoxyribose; 4-hydroxy-5-methyl-3(2H)-furanone; Lipoate (protein bound).